Biosynthesis of amino acids - Andreesenella acetica
KEGG pathway cace01230
Organism: Andreesenella acetica (Prokaryotes > Bacteria > Clostridia > Andreesenella)
The steps and any description are KEGG's general ones. This genome's genes are matched to them by orthology.
Class: Pathway map

This map presents a modular architecture of the biosynthesis pathways of twenty amino acids, which may be viewed as consisting of the core part and its extensions. The core part is the KEGG module for conversion of three-carbon compounds from glyceraldehyde-3P to pyruvate, together with the pathways around serine and glycine. This KEGG module is the most conserved one in the KEGG MODULE database and is found in almost all the completely sequenced genomes. The extensions are the pathways containing the reaction modules RM001, RM033, RM032, and RM002 for biosynthesis of branched-chain amino acids (left) and basic amino acids (bottom), and the pathways for biosynthesis of histidine and aromatic amino acids (top right). It is interesting to note that the so-called essential amino acids that cannot be synthesized in human and other organisms generally appear in these extensions. Furthermore, the bottom extension of basic amino acids appears to be most divergent containing multiple pathways for lysine biosynthesis and multiple gene sets for arginine biosynthesis.

Valine/isoleucine biosynthesis, pyruvate => valine / 2-oxobutanoate => isoleucine (module M00019, complete in this genome):
1. Pyruvate => (S)-2-Acetolactate. (S)-2-Acetolactate + CO2 <=> 2 Pyruvate (R00226, EC 2.2.1.6). Catalysed by acetolactate synthase I/II/III large subunit: ilvB1 (CACET_c09920), ilvB2 (CACET_c24200); acetolactate synthase I/III small subunit: ilvH (CACET_c09850), ilvA2 (CACET_c24190).
2. (S)-2-Acetolactate <=> 3-Hydroxy-3-methyl-2-oxobutanoic acid (R05071, EC 1.1.1.86). Catalysed by ketol-acid reductoisomerase: ilvC (CACET_c09860).
3. 3-Hydroxy-3-methyl-2-oxobutanoic acid => (R)-2,3-Dihydroxy-3-methylbutanoate. (R)-2,3-Dihydroxy-3-methylbutanoate + NADP+ <=> 3-Hydroxy-3-methyl-2-oxobutanoic acid + NADPH + H+ (R04440, EC 1.1.1.86). Catalysed by ketol-acid reductoisomerase: ilvC.
  Alternative to steps 2-3: (S)-2-Acetolactate => (R)-2,3-Dihydroxy-3-methylbutanoate. (R)-2,3-Dihydroxy-3-methylbutanoate + NADP+ <=> (S)-2-Acetolactate + NADPH + H+ (R04439, EC 1.1.1.86). Catalysed by ketol-acid reductoisomerase: ilvC.
4. (R)-2,3-Dihydroxy-3-methylbutanoate => 3-Methyl-2-oxobutanoic acid. (R)-2,3-Dihydroxy-3-methylbutanoate <=> 3-Methyl-2-oxobutanoic acid + H2O (R04441, EC 4.2.1.9). Catalysed by dihydroxy-acid dehydratase: ilvD1 (CACET_c02880), ilvD2 (CACET_c06530), ilvD3 (CACET_c38190).
5. 3-Methyl-2-oxobutanoic acid <=> L-Valine. L-Valine + 2-Oxoglutarate <=> 3-Methyl-2-oxobutanoic acid + L-Glutamate (R01214, EC 2.6.1.42). Catalysed by branched-chain amino acid aminotransferase: CACET_c02970, pabC2 (CACET_c09200), ilvE (CACET_c37800).
6. New starting compound: 2-Oxobutanoate => (S)-2-Aceto-2-hydroxybutanoate. Pyruvate + 2-Oxobutanoate <=> (S)-2-Aceto-2-hydroxybutanoate + CO2 (R08648, EC 2.2.1.6). Catalysed by acetolactate synthase I/II/III large subunit: ilvB1, ilvB2; acetolactate synthase I/III small subunit: ilvH, ilvA2.
7. (S)-2-Aceto-2-hydroxybutanoate <=> (R)-3-Hydroxy-3-methyl-2-oxopentanoate (R05069, EC 1.1.1.86). Catalysed by ketol-acid reductoisomerase: ilvC.
8. (R)-3-Hydroxy-3-methyl-2-oxopentanoate => (R)-2,3-Dihydroxy-3-methylpentanoate. (R)-2,3-Dihydroxy-3-methylpentanoate + NADP+ <=> (R)-3-Hydroxy-3-methyl-2-oxopentanoate + NADPH + H+ (R05068, EC 1.1.1.86). Catalysed by ketol-acid reductoisomerase: ilvC.
9. (R)-2,3-Dihydroxy-3-methylpentanoate => (S)-3-Methyl-2-oxopentanoic acid. (R)-2,3-Dihydroxy-3-methylpentanoate <=> (S)-3-Methyl-2-oxopentanoic acid + H2O (R05070, EC 4.2.1.9). Catalysed by dihydroxy-acid dehydratase: ilvD1, ilvD2, ilvD3.
10. (S)-3-Methyl-2-oxopentanoic acid <=> L-Isoleucine. L-Isoleucine + 2-Oxoglutarate <=> (S)-3-Methyl-2-oxopentanoic acid + L-Glutamate (R02199, EC 2.6.1.42). Catalysed by branched-chain amino acid aminotransferase: CACET_c02970, pabC2, ilvE.

Methionine biosynthesis, aspartate => homoserine => methionine (module M00017, complete in this genome):
1. L-Aspartate => 4-Phospho-L-aspartate. ATP + L-Aspartate <=> ADP + 4-Phospho-L-aspartate (R00480, EC 2.7.2.4). Catalysed by aspartate kinase: dapG1 (CACET_c03840), CACET_c07110, dapG2 (CACET_c09050).
2. 4-Phospho-L-aspartate => L-Aspartate 4-semialdehyde. L-Aspartate 4-semialdehyde + Orthophosphate + NADP+ <=> 4-Phospho-L-aspartate + NADPH + H+ (R02291, EC 1.2.1.11). Catalysed by aspartate-semialdehyde dehydrogenase: asd (CACET_c09010).
3. L-Aspartate 4-semialdehyde => L-Homoserine. L-Homoserine + NAD+ <=> L-Aspartate 4-semialdehyde + NADH + H+ (R01773, EC 1.1.1.3). Catalysed by homoserine dehydrogenase: hom (CACET_c37390). Alternatively: L-Homoserine + NADP+ <=> L-Aspartate 4-semialdehyde + NADPH + H+ (R01775, EC 1.1.1.3). Catalysed by homoserine dehydrogenase: hom.
4. L-Homoserine => O-Succinyl-L-homoserine. Succinyl-CoA + L-Homoserine <=> CoA + O-Succinyl-L-homoserine (R01777, EC 2.3.1.46). Catalysed by homoserine O-succinyltransferase/O-acetyltransferase: metA (CACET_c37650).
5. O-Succinyl-L-homoserine => L-Cystathionine. O-Succinyl-L-homoserine + L-Cysteine <=> L-Cystathionine + Succinate (R03260, EC 2.5.1.48). Catalysed by cystathionine gamma-synthase: mccB (CACET_c24670).
6. From the product of step 3: L-Homoserine => O-Phospho-L-homoserine. ATP + L-Homoserine <=> ADP + O-Phospho-L-homoserine (R01771, EC 2.7.1.39). Catalysed by homoserine kinase: thrB (CACET_c37370).
7. O-Phospho-L-homoserine => L-Cystathionine. Reaction R13363. No gene is listed for this step.
8. L-Cystathionine => L-Homocysteine. L-Cystathionine + H2O <=> L-Homocysteine + Ammonia + Pyruvate (R01286, EC 4.4.1.13). Catalysed by cysteine-S-conjugate beta-lyase: metC (CACET_c24660).
9. L-Homocysteine => L-Methionine. 5-Methyltetrahydrofolate + L-Homocysteine <=> Tetrahydrofolate + L-Methionine (R00946, EC 2.1.1.13). Catalysed by 5-methyltetrahydrofolate--homocysteine methyltransferase: metH1 (CACET_c06340).

Lysine biosynthesis, DAP aminotransferase pathway, aspartate => lysine (module M00527, complete in this genome):
1. L-Aspartate => 4-Phospho-L-aspartate. Reaction R00480 (dapG1, CACET_c07110, dapG2), as in step 1 of module M00017.
2. 4-Phospho-L-aspartate => L-Aspartate 4-semialdehyde. Reaction R02291 (asd), as in step 2 of module M00017.
3. L-Aspartate 4-semialdehyde => (2S,4S)-4-Hydroxy-2,3,4,5-tetrahydrodipicolinate. L-Aspartate 4-semialdehyde + Pyruvate <=> (2S,4S)-4-Hydroxy-2,3,4,5-tetrahydrodipicolinate + H2O (R10147, EC 4.3.3.7). Catalysed by 4-hydroxy-tetrahydrodipicolinate synthase: dapA1 (CACET_c09020), dapA2 (CACET_c11430).
4. (2S,4S)-4-Hydroxy-2,3,4,5-tetrahydrodipicolinate => 2,3,4,5-Tetrahydrodipicolinate. 2,3,4,5-Tetrahydrodipicolinate + NAD+ + H2O <=> (2S,4S)-4-Hydroxy-2,3,4,5-tetrahydrodipicolinate + NADH + H+ (R04198, EC 1.17.1.8). Catalysed by 4-hydroxy-tetrahydrodipicolinate reductase: dapB1 (CACET_c09030). Alternatively: 2,3,4,5-Tetrahydrodipicolinate + NADP+ + H2O <=> (2S,4S)-4-Hydroxy-2,3,4,5-tetrahydrodipicolinate + NADPH + H+ (R04199, EC 1.17.1.8). Catalysed by 4-hydroxy-tetrahydrodipicolinate reductase: dapB1.
5. 2,3,4,5-Tetrahydrodipicolinate => LL-2,6-Diaminoheptanedioate. LL-2,6-Diaminoheptanedioate + 2-Oxoglutarate <=> 2,3,4,5-Tetrahydrodipicolinate + L-Glutamate + H2O (R07613, EC 2.6.1.83). Catalysed by LL-diaminopimelate aminotransferase: dapL2 (CACET_c11490).
6. LL-2,6-Diaminoheptanedioate <=> meso-2,6-Diaminoheptanedioate (R02735, EC 5.1.1.7). Catalysed by diaminopimelate epimerase: dapF (CACET_c21010).
7. meso-2,6-Diaminoheptanedioate => L-Lysine. meso-2,6-Diaminoheptanedioate <=> L-Lysine + CO2 (R00451, EC 4.1.1.20). Catalysed by diaminopimelate decarboxylase: lysA (CACET_c35400).

Histidine biosynthesis, PRPP => histidine (module M00026, complete in this genome):
1. 5-Phospho-alpha-D-ribose 1-diphosphate => 1-(5-Phospho-D-ribosyl)-ATP. 1-(5-Phospho-D-ribosyl)-ATP + Diphosphate <=> ATP + 5-Phospho-alpha-D-ribose 1-diphosphate (R01071, EC 2.4.2.17). Catalysed by ATP phosphoribosyltransferase: hisG (CACET_c01790); ATP phosphoribosyltransferase regulatory subunit: hisZ (CACET_c01780).
2. 1-(5-Phospho-D-ribosyl)-ATP => Phosphoribosyl-AMP. 1-(5-Phospho-D-ribosyl)-ATP + H2O <=> Phosphoribosyl-AMP + Diphosphate (R04035, EC 3.6.1.31). Catalysed by phosphoribosyl-AMP cyclohydrolase / phosphoribosyl-ATP pyrophosphohydrolase: hisI (CACET_c01860).
3. Phosphoribosyl-AMP => 5-(5-Phospho-D-ribosylaminoformimino)-1-(5-phosphoribosyl)-imidazole-4-carboxamide. Phosphoribosyl-AMP + H2O <=> 5-(5-Phospho-D-ribosylaminoformimino)-1-(5-phosphoribosyl)-imidazole-4-carboxamide (R04037, EC 3.5.4.19). Catalysed by phosphoribosyl-AMP cyclohydrolase / phosphoribosyl-ATP pyrophosphohydrolase: hisI.
4. 5-(5-Phospho-D-ribosylaminoformimino)-1-(5-phosphoribosyl)-imidazole-4-carboxamide <=> N-(5'-Phospho-D-1'-ribulosylformimino)-5-amino-1-(5''-phospho-D-ribosyl)-4-imidazolecarboxamide (R04640, EC 5.3.1.16). Catalysed by phosphoribosylformimino-5-aminoimidazole carboxamide ribotide isomerase: hisA (CACET_c01840).
5. N-(5'-Phospho-D-1'-ribulosylformimino)-5-amino-1-(5''-phospho-D-ribosyl)-4-imidazolecarboxamide => D-erythro-1-(Imidazol-4-yl)glycerol 3-phosphate. N-(5'-Phospho-D-1'-ribulosylformimino)-5-amino-1-(5''-phospho-D-ribosyl)-4-imidazolecarboxamide + L-Glutamine <=> D-erythro-1-(Imidazol-4-yl)glycerol 3-phosphate + 1-(5'-Phosphoribosyl)-5-amino-4-imidazolecarboxamide + L-Glutamate (R04558, EC 4.3.2.10). Catalysed by imidazole glycerol-phosphate synthase subunit HisF: hisF (CACET_c01850); imidazole glycerol-phosphate synthase subunit HisH: hisH (CACET_c01830).
6. D-erythro-1-(Imidazol-4-yl)glycerol 3-phosphate => 3-(Imidazol-4-yl)-2-oxopropyl phosphate. D-erythro-1-(Imidazol-4-yl)glycerol 3-phosphate <=> 3-(Imidazol-4-yl)-2-oxopropyl phosphate + H2O (R03457, EC 4.2.1.19). Catalysed by imidazoleglycerol-phosphate dehydratase: hisB (CACET_c01820).
7. 3-(Imidazol-4-yl)-2-oxopropyl phosphate => L-Histidinol phosphate. L-Histidinol phosphate + 2-Oxoglutarate <=> 3-(Imidazol-4-yl)-2-oxopropyl phosphate + L-Glutamate (R03243, EC 2.6.1.9). Catalysed by histidinol-phosphate aminotransferase: hisC (CACET_c01810).
8. L-Histidinol phosphate => L-Histidinol. L-Histidinol phosphate + H2O <=> L-Histidinol + Orthophosphate (R03013, EC 3.1.3.15). Catalysed by histidinol-phosphatase (PHP family): hisK (CACET_c14310).
9. L-Histidinol => L-Histidinal. L-Histidinol + NAD+ <=> L-Histidinal + NADH + H+ (R03012, EC 1.1.1.23). Catalysed by histidinol dehydrogenase: hisD (CACET_c01800).
10. L-Histidinal => L-Histidine. L-Histidinal + H2O + NAD+ <=> L-Histidine + NADH + H+ (R01163, EC 1.1.1.23). Catalysed by histidinol dehydrogenase: hisD.

Shikimate pathway, phosphoenolpyruvate + erythrose-4P => chorismate (module M00022, complete in this genome):
1. Phosphoenolpyruvate + D-Erythrose 4-phosphate => 2-Dehydro-3-deoxy-D-arabino-heptonate 7-phosphate. Phosphoenolpyruvate + D-Erythrose 4-phosphate + H2O <=> 2-Dehydro-3-deoxy-D-arabino-heptonate 7-phosphate + Orthophosphate (R01826, EC 2.5.1.54). Catalysed by 3-deoxy-7-phosphoheptulonate synthase: aroF1 (CACET_c04330), aroF2 (CACET_c09250).
2. 2-Dehydro-3-deoxy-D-arabino-heptonate 7-phosphate => 3-Dehydroquinate. 2-Dehydro-3-deoxy-D-arabino-heptonate 7-phosphate <=> 3-Dehydroquinate + Orthophosphate (R03083, EC 4.2.3.4). Catalysed by 3-dehydroquinate synthase: aroB2 (CACET_c04450).
3. 3-Dehydroquinate => 3-Dehydroshikimate. 3-Dehydroquinate <=> 3-Dehydroshikimate + H2O (R03084, EC 4.2.1.10). Catalysed by 3-dehydroquinate dehydratase II: aroQ (CACET_c18380).
4. 3-Dehydroshikimate => Shikimate. Shikimate + NADP+ <=> 3-Dehydroshikimate + NADPH + H+ (R02413, EC 1.1.1.25). Catalysed by shikimate dehydrogenase: aroE (CACET_c18210).
5. Shikimate => Shikimate 3-phosphate. ATP + Shikimate <=> ADP + Shikimate 3-phosphate (R02412, EC 2.7.1.71). Catalysed by shikimate kinase: aroK (CACET_c04460).
6. Shikimate 3-phosphate => 5-O-(1-Carboxyvinyl)-3-phosphoshikimate. Phosphoenolpyruvate + Shikimate 3-phosphate <=> Orthophosphate + 5-O-(1-Carboxyvinyl)-3-phosphoshikimate (R03460, EC 2.5.1.19). Catalysed by 3-phosphoshikimate 1-carboxyvinyltransferase: aroA (CACET_c04420).
7. 5-O-(1-Carboxyvinyl)-3-phosphoshikimate => Chorismate. 5-O-(1-Carboxyvinyl)-3-phosphoshikimate <=> Chorismate + Orthophosphate (R01714, EC 4.2.3.5). Catalysed by chorismate synthase: aroC (CACET_c04440).

Tryptophan biosynthesis, chorismate => tryptophan (module M00023, complete in this genome):
1. Chorismate => Anthranilate. Chorismate + Ammonia <=> Anthranilate + Pyruvate + H2O (R00985, EC 4.1.3.27). Catalysed by anthranilate synthase component I: trpE (CACET_c04340); anthranilate synthase component II: trpGD (CACET_c04350). Alternatively: Chorismate + L-Glutamine <=> Anthranilate + Pyruvate + L-Glutamate (R00986, EC 4.1.3.27). Catalysed by anthranilate synthase component I: trpE; anthranilate synthase component II: trpGD.
2. Anthranilate => N-(5-Phospho-D-ribosyl)anthranilate. N-(5-Phospho-D-ribosyl)anthranilate + Diphosphate <=> Anthranilate + 5-Phospho-alpha-D-ribose 1-diphosphate (R01073, EC 2.4.2.18). Catalysed by anthranilate phosphoribosyltransferase: trpD (CACET_c04360).
3. N-(5-Phospho-D-ribosyl)anthranilate <=> 1-(2-Carboxyphenylamino)-1-deoxy-D-ribulose 5-phosphate (R03509, EC 5.3.1.24). Catalysed by phosphoribosylanthranilate isomerase: trpF (CACET_c04380).
4. 1-(2-Carboxyphenylamino)-1-deoxy-D-ribulose 5-phosphate => Indoleglycerol phosphate. 1-(2-Carboxyphenylamino)-1-deoxy-D-ribulose 5-phosphate <=> Indoleglycerol phosphate + CO2 + H2O (R03508, EC 4.1.1.48). Catalysed by indole-3-glycerol phosphate synthase: trpC (CACET_c04370).
5. Indoleglycerol phosphate => L-Tryptophan. L-Serine + Indoleglycerol phosphate <=> L-Tryptophan + D-Glyceraldehyde 3-phosphate + H2O (R02722, EC 4.2.1.20). Catalysed by tryptophan synthase alpha chain: trpA (CACET_c04400); tryptophan synthase beta chain: trpB1 (CACET_c04390), trpB2 (CACET_c06910).

Ornithine biosynthesis, glutamate => ornithine (module M00028, complete in this genome):
1. L-Glutamate => N-Acetyl-L-glutamate. Acetyl-CoA + L-Glutamate <=> CoA + N-Acetyl-L-glutamate (R00259, EC 2.3.1.1). Catalysed by glutamate N-acetyltransferase / amino-acid N-acetyltransferase: argJ (CACET_c06610).
2. N-Acetyl-L-glutamate => N-Acetyl-L-glutamate 5-phosphate. ATP + N-Acetyl-L-glutamate <=> ADP + N-Acetyl-L-glutamate 5-phosphate (R02649, EC 2.7.2.8). Catalysed by acetylglutamate kinase: argB2 (CACET_c06620).
3. N-Acetyl-L-glutamate 5-phosphate => N-Acetyl-L-glutamate 5-semialdehyde. N-Acetyl-L-glutamate 5-semialdehyde + Orthophosphate + NADP+ <=> N-Acetyl-L-glutamate 5-phosphate + NADPH + H+ (R03443, EC 1.2.1.38). Catalysed by N-acetyl-gamma-glutamyl-phosphate reductase: argC (CACET_c06600).
4. N-Acetyl-L-glutamate 5-semialdehyde => N-Acetylornithine. N-Acetylornithine + 2-Oxoglutarate <=> N-Acetyl-L-glutamate 5-semialdehyde + L-Glutamate (R02283, EC 2.6.1.11). Catalysed by acetylornithine/N-succinyldiaminopimelate aminotransferase: argD1 (CACET_c06630), argD2 (CACET_c09060).
5. N-Acetylornithine => L-Ornithine. N-Acetylornithine + H2O <=> Acetate + L-Ornithine (R00669, EC 3.5.1.16). Catalysed by acetylornithine deacetylase: argE (CACET_c13590). Alternatively: N-Acetylornithine + L-Glutamate <=> L-Ornithine + N-Acetyl-L-glutamate (R02282, EC 2.3.1.35). Catalysed by glutamate N-acetyltransferase / amino-acid N-acetyltransferase: argJ.

Glycolysis, core module involving three-carbon compounds (module M00002, complete in this genome):
1. Glycerone phosphate <=> D-Glyceraldehyde 3-phosphate. D-Glyceraldehyde 3-phosphate <=> Glycerone phosphate (R01015, EC 5.3.1.1). Catalysed by triosephosphate isomerase (TIM): tpiA (CACET_c12370).
2. D-Glyceraldehyde 3-phosphate <=> 3-Phospho-D-glyceroyl phosphate. D-Glyceraldehyde 3-phosphate + Orthophosphate + NAD+ <=> 3-Phospho-D-glyceroyl phosphate + NADH + H+ (R01061, EC 1.2.1.12). Catalysed by glyceraldehyde 3-phosphate dehydrogenase (phosphorylating): gap (CACET_c12350).
3. 3-Phospho-D-glyceroyl phosphate <=> 3-Phospho-D-glycerate. ATP + 3-Phospho-D-glycerate <=> ADP + 3-Phospho-D-glyceroyl phosphate (R01512, EC 2.7.2.3). Catalysed by phosphoglycerate kinase: pgk (CACET_c12360).
4. 3-Phospho-D-glycerate <=> 2-Phospho-D-glycerate. 2-Phospho-D-glycerate <=> 3-Phospho-D-glycerate (R01518, EC 5.4.2.12). Catalysed by 2,3-bisphosphoglycerate-independent phosphoglycerate mutase: gpmI (CACET_c12380); 2,3-bisphosphoglycerate-independent phosphoglycerate mutase: apgM (CACET_c11130).
5. 2-Phospho-D-glycerate <=> Phosphoenolpyruvate. 2-Phospho-D-glycerate <=> Phosphoenolpyruvate + H2O (R00658, EC 4.2.1.11). Catalysed by enolase 1/2/3: eno (CACET_c12390).
6. Phosphoenolpyruvate => Pyruvate. ATP + Pyruvate <=> ADP + Phosphoenolpyruvate (R00200, EC 2.7.1.40). Catalysed by pyruvate kinase: pyk (CACET_c32320).

Pentose phosphate pathway, non-oxidative phase, fructose-6P => ribose-5P (module M00007, complete in this genome):
1. D-Fructose 6-phosphate + D-Glyceraldehyde 3-phosphate <=> D-Erythrose 4-phosphate + D-Xylulose 5-phosphate (R01067, EC 2.2.1.1). Catalysed by transketolase: CACET_c33110, CACET_c33120.
2. D-Erythrose 4-phosphate + D-Fructose 6-phosphate <=> Sedoheptulose 7-phosphate + D-Glyceraldehyde 3-phosphate. Sedoheptulose 7-phosphate + D-Glyceraldehyde 3-phosphate <=> D-Erythrose 4-phosphate + D-Fructose 6-phosphate (R08575, EC 2.2.1.2). Catalysed by transaldolase: CACET_c01890.
3. Sedoheptulose 7-phosphate + D-Glyceraldehyde 3-phosphate <=> D-Ribose 5-phosphate + D-Xylulose 5-phosphate (R01641, EC 2.2.1.1). Catalysed by transketolase: CACET_c33110, CACET_c33120.
4. D-Xylulose 5-phosphate <=> D-Ribulose 5-phosphate. D-Ribulose 5-phosphate <=> D-Xylulose 5-phosphate (R01529, EC 5.1.3.1). Catalysed by ribulose-phosphate 3-epimerase: rpe (CACET_c20820).
5. D-Ribulose 5-phosphate <=> D-Ribose 5-phosphate. D-Ribose 5-phosphate <=> D-Ribulose 5-phosphate (R01056, EC 5.3.1.6). Catalysed by ribose 5-phosphate isomerase B: ripB (CACET_c02070).

Serine biosynthesis, glycerate-3P => serine (module M00020, complete in this genome):
1. 3-Phospho-D-glycerate <=> 3-Phosphonooxypyruvate. 3-Phospho-D-glycerate + NAD+ <=> 3-Phosphonooxypyruvate + NADH + H+ (R01513, EC 1.1.1.95). Catalysed by D-3-phosphoglycerate dehydrogenase / 2-oxoglutarate reductase: serA2 (CACET_c33560).
2. 3-Phosphonooxypyruvate <=> O-Phospho-L-serine. O-Phospho-L-serine + 2-Oxoglutarate <=> 3-Phosphonooxypyruvate + L-Glutamate (R04173, EC 2.6.1.52). Catalysed by phosphoserine aminotransferase: serC (CACET_c34740).
3. O-Phospho-L-serine => L-Serine. O-Phospho-L-serine + H2O <=> L-Serine + Orthophosphate (R00582, EC 3.1.3.3). Catalysed by phosphoserine phosphatase: CACET_c19520.

Proline biosynthesis, glutamate => proline (module M00015, complete in this genome):
1. L-Glutamate => L-Glutamyl 5-phosphate. ATP + L-Glutamate <=> ADP + L-Glutamyl 5-phosphate (R00239, EC 2.7.2.11). Catalysed by glutamate 5-kinase: proB (CACET_c05730).
2. L-Glutamyl 5-phosphate => L-Glutamate 5-semialdehyde. L-Glutamate 5-semialdehyde + Orthophosphate + NADP+ <=> L-Glutamyl 5-phosphate + NADPH + H+ (R03313, EC 1.2.1.41). Catalysed by glutamate-5-semialdehyde dehydrogenase: proA (CACET_c05720).
3. L-Glutamate 5-semialdehyde => (S)-1-Pyrroline-5-carboxylate. L-Glutamate 5-semialdehyde <=> (S)-1-Pyrroline-5-carboxylate + H2O (R03314). Non-enzymatic.
4. (S)-1-Pyrroline-5-carboxylate => L-Proline. L-Proline + NADP+ <=> (S)-1-Pyrroline-5-carboxylate + NADPH + H+ (R01251, EC 1.5.1.2). Catalysed by pyrroline-5-carboxylate reductase: proC (CACET_c25040).

Arginine biosynthesis, ornithine => arginine (module M00844, complete in this genome):
1. Carbamoyl phosphate + L-Ornithine => L-Citrulline. Carbamoyl phosphate + L-Ornithine <=> Orthophosphate + L-Citrulline (R01398, EC 2.1.3.3). Catalysed by ornithine carbamoyltransferase: argF (CACET_c37120).
2. L-Citrulline + L-Aspartate => N-(L-Arginino)succinate. ATP + L-Citrulline + L-Aspartate <=> AMP + Diphosphate + N-(L-Arginino)succinate (R01954, EC 6.3.4.5). Catalysed by argininosuccinate synthase: argG (CACET_c35010).
3. N-(L-Arginino)succinate => L-Arginine + Fumarate. N-(L-Arginino)succinate <=> Fumarate + L-Arginine (R01086, EC 4.3.2.1). Catalysed by argininosuccinate lyase: argH (CACET_c37560).

Cysteine biosynthesis, serine => cysteine (module M00021, complete in this genome):
1. L-Serine => O-Acetyl-L-serine. L-Serine + Acetyl-CoA <=> O-Acetyl-L-serine + CoA (R00586, EC 2.3.1.30). Catalysed by serine O-acetyltransferase: cysE (CACET_c36460).
2. O-Acetyl-L-serine + Hydrogen sulfide => L-Cysteine. O-Acetyl-L-serine + Hydrogen sulfide <=> L-Cysteine + Acetate (R00897, EC 2.5.1.47). Catalysed by cysteine synthase: cysK1 (CACET_c11640), cysK2 (CACET_c13330), cysK3 (CACET_c16120).

Lysine biosynthesis, succinyl-DAP pathway, aspartate => lysine (module M00016, partly present):
1. L-Aspartate => 4-Phospho-L-aspartate. Reaction R00480 (dapG1, CACET_c07110, dapG2), as in step 1 of module M00017.
2. 4-Phospho-L-aspartate => L-Aspartate 4-semialdehyde. Reaction R02291 (asd), as in step 2 of module M00017.
3. L-Aspartate 4-semialdehyde => (2S,4S)-4-Hydroxy-2,3,4,5-tetrahydrodipicolinate. Reaction R10147 (dapA1, dapA2), as in step 3 of module M00527.
4. (2S,4S)-4-Hydroxy-2,3,4,5-tetrahydrodipicolinate => 2,3,4,5-Tetrahydrodipicolinate. Reaction R04198 (dapB1), as in step 4 of module M00527. Alternatively: Reaction R04199 (dapB1), as in step 4 of module M00527.
5. 2,3,4,5-Tetrahydrodipicolinate => N-Succinyl-2-L-amino-6-oxoheptanedioate. Succinyl-CoA + 2,3,4,5-Tetrahydrodipicolinate + H2O <=> CoA + N-Succinyl-2-L-amino-6-oxoheptanedioate (R04365, EC 2.3.1.117). Catalysed by 2,3,4,5-tetrahydropyridine-2,6-dicarboxylate N-succinyltransferase: dapH2 (CACET_c09750).
6. N-Succinyl-2-L-amino-6-oxoheptanedioate => N-Succinyl-LL-2,6-diaminoheptanedioate. N-Succinyl-LL-2,6-diaminoheptanedioate + 2-Oxoglutarate <=> N-Succinyl-2-L-amino-6-oxoheptanedioate + L-Glutamate (R04475, EC 2.6.1.17). Catalysed by acetylornithine/N-succinyldiaminopimelate aminotransferase: argD1, argD2.
7. N-Succinyl-LL-2,6-diaminoheptanedioate => LL-2,6-Diaminoheptanedioate. Reaction R02734. No gene is listed for this step.
8. LL-2,6-Diaminoheptanedioate => meso-2,6-Diaminoheptanedioate. Reaction R02735 (dapF), as in step 6 of module M00527.
9. meso-2,6-Diaminoheptanedioate => L-Lysine. Reaction R00451 (lysA), as in step 7 of module M00527.

Phenylalanine biosynthesis, chorismate => phenylpyruvate => phenylalanine (module M00024, partly present):
1. Chorismate <=> Prephenate (R01715, EC 5.4.99.5). Catalysed by chorismate mutase: CACET_c37400.
2. Prephenate => Phenylpyruvate. Prephenate <=> Phenylpyruvate + H2O + CO2 (R01373, EC 4.2.1.51, 4.2.1.91). Catalysed by cyclohexadienyl dehydratase: pheC (CACET_c30780); prephenate dehydratase: pheA (CACET_c04430).
3. Phenylpyruvate => L-Phenylalanine. L-Phenylalanine + 2-Oxoglutarate <=> Phenylpyruvate + L-Glutamate (R00694, EC 2.6.1.1, 2.6.1.9). Catalysed by aspartate aminotransferase: aatB (CACET_c19430), aspB (CACET_c19630); histidinol-phosphate aminotransferase: hisC; aspartate aminotransferase: CACET_c34750.

Tyrosine biosynthesis, chorismate => HPP => tyrosine (module M00025, partly present):
1. Chorismate => Prephenate. Reaction R01715 (CACET_c37400), as in step 1 of module M00024.
2. Prephenate => 3-(4-Hydroxyphenyl)pyruvate. Prephenate + NAD+ <=> 3-(4-Hydroxyphenyl)pyruvate + CO2 + NADH + H+ (R01728, EC 1.3.1.12). Catalysed by prephenate dehydrogenase: tyrA (CACET_c04410).
3. 3-(4-Hydroxyphenyl)pyruvate => L-Tyrosine. L-Tyrosine + 2-Oxoglutarate <=> 3-(4-Hydroxyphenyl)pyruvate + L-Glutamate (R00734, EC 2.6.1.1, 2.6.1.9). Catalysed by aspartate aminotransferase: aatB, aspB; histidinol-phosphate aminotransferase: hisC; aspartate aminotransferase: CACET_c34750.

Isoleucine biosynthesis, pyruvate => 2-oxobutanoate (module M00535, partly present):
1. Pyruvate => (R)-2-Methylmalate. Reaction R07399. No gene is listed for this step.
2. (R)-2-Methylmalate => 2-Methylmaleate. (R)-2-Methylmalate <=> 2-Methylmaleate + H2O (R03896, EC 4.2.1.35). Catalysed by 3-isopropylmalate/(R)-2-methylmalate dehydratase large subunit: leuC (CACET_c09890); 3-isopropylmalate/(R)-2-methylmalate dehydratase small subunit: leuD (CACET_c09900).
3. 2-Methylmaleate => D-erythro-3-Methylmalate. 2-Methylmaleate + H2O <=> D-erythro-3-Methylmalate (R03898, EC 4.2.1.35). Catalysed by 3-isopropylmalate/(R)-2-methylmalate dehydratase large subunit: leuC; 3-isopropylmalate/(R)-2-methylmalate dehydratase small subunit: leuD.
4. D-erythro-3-Methylmalate => 2-Oxobutanoate. 2-Oxobutanoate + CO2 + NADH + H+ <=> D-erythro-3-Methylmalate + NAD+ (R00994, EC 1.1.1.85). Catalysed by 3-isopropylmalate dehydrogenase: leuB (CACET_c09910).

Cysteine biosynthesis, methionine => cysteine (module M00609, partly present):
1. L-Methionine => S-Adenosyl-L-methionine. Orthophosphate + Diphosphate + S-Adenosyl-L-methionine <=> ATP + L-Methionine + H2O (R00177, EC 2.5.1.6). Catalysed by S-adenosylmethionine synthetase: metK (CACET_c02460).
2. S-Adenosyl-L-methionine => S-Adenosyl-L-homocysteine. Reaction R10404. No gene is listed for this step.
3. S-Adenosyl-L-homocysteine => S-Ribosyl-L-homocysteine. S-Adenosyl-L-homocysteine + H2O <=> S-Ribosyl-L-homocysteine + Adenine (R00194, EC 3.2.2.9). Catalysed by adenosylhomocysteine nucleosidase: mtnN (CACET_c21080).
4. S-Ribosyl-L-homocysteine => L-Homocysteine. S-Ribosyl-L-homocysteine <=> (S)-4,5-Dihydroxypentane-2,3-dione + L-Homocysteine (R01291, EC 4.4.1.21). Catalysed by S-ribosylhomocysteine lyase: luxS (CACET_c16230).
5. L-Homocysteine => L-Cystathionine. Reaction R10305. No gene is listed for this step.
6. L-Cystathionine => L-Cysteine. Reaction R01001. No gene is listed for this step.

Formaldehyde assimilation, ribulose monophosphate pathway (module M00345, partly present):
1. D-Ribulose 5-phosphate + Formaldehyde <=> D-arabino-Hex-3-ulose 6-phosphate. Reaction R05338. No gene is listed for this step.
2. D-arabino-Hex-3-ulose 6-phosphate <=> D-Fructose 6-phosphate. Reaction R05339. No gene is listed for this step.
3. D-Fructose 6-phosphate <=> D-Fructose 1,6-bisphosphate. ATP + D-Fructose 6-phosphate <=> ADP + D-Fructose 1,6-bisphosphate (R00756, EC 2.7.1.11). Catalysed by 6-phosphofructokinase 1: pfkA (CACET_c32330).
4. D-Fructose 1,6-bisphosphate <=> D-Glyceraldehyde 3-phosphate. D-Fructose 1,6-bisphosphate <=> Glycerone phosphate + D-Glyceraldehyde 3-phosphate (R01068, EC 4.1.2.13). Catalysed by fructose-bisphosphate aldolase, class II: fba (CACET_c28090).

Citrate cycle, first carbon oxidation, oxaloacetate => 2-oxoglutarate (module M00010, partly present):
1. Oxaloacetate + Acetyl-CoA => Citrate. Reaction R00351. No gene is listed for this step.
2. Citrate => Isocitrate. Citrate <=> cis-Aconitate + H2O (R01325, EC 4.2.1.3). Catalysed by aconitate hydratase A / 2-methylisocitrate dehydratase: aco (CACET_c05320). Then: Isocitrate <=> cis-Aconitate + H2O (R01900, EC 4.2.1.3). Catalysed by aconitate hydratase A / 2-methylisocitrate dehydratase: aco. Alternatively: Citrate <=> Isocitrate (R01324, EC 4.2.1.3). Catalysed by aconitate hydratase A / 2-methylisocitrate dehydratase: aco.
3. Isocitrate => 2-Oxoglutarate. Isocitrate + NAD+ <=> 2-Oxoglutarate + CO2 + NADH + H+ (R00709, EC 1.1.1.41). Catalysed by isocitrate dehydrogenase (NAD+): icd (CACET_c05310).

Further reactions:
  2,3,4,5-Tetrahydrodipicolinate => N-Acetyl-L-2-amino-6-oxopimelate. 2,3,4,5-Tetrahydrodipicolinate + Acetyl-CoA + H2O <=> N-Acetyl-L-2-amino-6-oxopimelate + CoA (R04364, EC 2.3.1.89). Catalysed by tetrahydrodipicolinate N-acetyltransferase: dapH1 (CACET_c09040).
  N-Acetyl-L-citrulline => L-Citrulline. N-Acetyl-L-citrulline + H2O <=> Acetate + L-Citrulline (R09107, EC 3.5.1.16). Catalysed by acetylornithine deacetylase: argE.
  L-Threonine => 2-Oxobutanoate. L-Threonine <=> 2-Oxobutanoate + Ammonia (R00996, EC 4.3.1.19). Catalysed by threonine dehydratase: ilvA1 (CACET_c07200), tdcB (CACET_c28590).
  O-Phospho-L-homoserine => L-Threonine. O-Phospho-L-homoserine + H2O <=> L-Threonine + Orthophosphate (R01466, EC 4.2.3.1). Catalysed by threonine synthase: CACET_c13050, thrC (CACET_c37380).
  L-Arogenate => L-Phenylalanine. L-Arogenate <=> L-Phenylalanine + H2O + CO2 (R00691, EC 4.2.1.51, 4.2.1.91). Catalysed by cyclohexadienyl dehydratase: pheC; prephenate dehydratase: pheA.
  D-Ribose 5-phosphate => 5-Phospho-alpha-D-ribose 1-diphosphate. ATP + D-Ribose 5-phosphate <=> AMP + 5-Phospho-alpha-D-ribose 1-diphosphate (R01049, EC 2.7.6.1). Catalysed by ribose-phosphate pyrophosphokinase: ribP (CACET_c01050).
  Pyruvate => Oxaloacetate. ATP + Pyruvate + HCO3- <=> ADP + Orthophosphate + Oxaloacetate (R00344, EC 6.4.1.1). Catalysed by pyruvate carboxylase: pyc (CACET_c05600).
  3-Methyl-2-oxobutanoic acid => alpha-Isopropylmalate. alpha-Isopropylmalate + CoA <=> Acetyl-CoA + 3-Methyl-2-oxobutanoic acid + H2O (R01213, EC 2.3.3.13). Catalysed by 2-isopropylmalate synthase: leuA2 (CACET_c09870), leuA3 (CACET_c09880).
  alpha-Isopropylmalate => (2R,3S)-3-Isopropylmalate. (2R,3S)-3-Isopropylmalate <=> alpha-Isopropylmalate (R10170, EC 4.2.1.33). Catalysed by 3-isopropylmalate/(R)-2-methylmalate dehydratase large subunit: leuC; 3-isopropylmalate/(R)-2-methylmalate dehydratase small subunit: leuD.
  (2R,3S)-3-Isopropylmalate => 4-Methyl-2-oxopentanoate. (2R,3S)-3-Isopropylmalate + NAD+ <=> 4-Methyl-2-oxopentanoate + CO2 + NADH + H+ (R10052, EC 1.1.1.85). Catalysed by 3-isopropylmalate dehydrogenase: leuB.
  L-Aspartate <=> Oxaloacetate. L-Aspartate + 2-Oxoglutarate <=> Oxaloacetate + L-Glutamate (R00355, EC 2.6.1.1). Catalysed by aspartate aminotransferase: aatB, aspB; aspartate aminotransferase: CACET_c34750.
  L-Aspartate => L-Asparagine. ATP + L-Aspartate + Ammonia <=> AMP + Diphosphate + L-Asparagine (R00483, EC 6.3.1.1). Catalysed by aspartate--ammonia ligase: asnA (CACET_c07210).
  L-Aspartate => L-Asparagine. ATP + L-Aspartate + L-Glutamine + H2O <=> AMP + Diphosphate + L-Asparagine + L-Glutamate (R00578, EC 6.3.5.4). Catalysed by asparagine synthase (glutamine-hydrolysing): asnO (CACET_c35420).
  L-Glutamate => L-Glutamine. ATP + L-Glutamate + Ammonia <=> ADP + Orthophosphate + L-Glutamine (R00253, EC 6.3.1.2). Catalysed by glutamine synthetase: glnA1 (CACET_c06570), glnA2 (CACET_c08050), glnA3 (CACET_c24140).
  L-Glutamine => L-Glutamate. 2 L-Glutamate + NADP+ <=> L-Glutamine + 2-Oxoglutarate + NADPH + H+ (R00114, EC 1.4.1.13). Catalysed by glutamate synthase (NADPH) large chain: CACET_c06820, gltA (CACET_c13790); glutamate synthase (NADPH) small chain: gltD (CACET_c00950), gltB (CACET_c13800).
  L-Threonine <=> Glycine. L-Threonine <=> Glycine + Acetaldehyde (R00751, EC 4.1.2.48). Catalysed by threonine aldolase: ltaE (CACET_c06810).
  Glycine <=> L-Serine. 5,10-Methylenetetrahydrofolate + Glycine + H2O <=> Tetrahydrofolate + L-Serine (R00945, EC 2.1.2.1). Catalysed by glycine hydroxymethyltransferase: glyA1 (CACET_c17460), glyA2 (CACET_c38010).
  L-Serine => Pyruvate. L-Serine <=> Pyruvate + Ammonia (R00220, EC 4.3.1.17, 4.3.1.19). Catalysed by L-serine dehydratase: sdaAB (CACET_c16700), sdaAA (CACET_c16710); threonine dehydratase: ilvA1, tdcB.
  (S)-1-Pyrroline-5-carboxylate => L-Proline. L-Proline + NAD+ <=> (S)-1-Pyrroline-5-carboxylate + NADH + H+ (R01248, EC 1.5.1.2). Catalysed by pyrroline-5-carboxylate reductase: proC.
  O-Phospho-L-serine => L-Cysteine. O-Phospho-L-serine + Hydrogen sulfide <=> L-Cysteine + Orthophosphate (R07274, EC 2.5.1.47). Catalysed by cysteine synthase: cysK1, cysK2, cysK3.
  L-Histidinol => L-Histidine. L-Histidinol + 2 NAD+ + H2O <=> L-Histidine + 2 NADH + 2 H+ (R01158, EC 1.1.1.23). Catalysed by histidinol dehydrogenase: hisD.
  L-Leucine <=> 4-Methyl-2-oxopentanoate. L-Leucine + 2-Oxoglutarate <=> 4-Methyl-2-oxopentanoate + L-Glutamate (R01090, EC 2.6.1.42). Catalysed by branched-chain amino acid aminotransferase: CACET_c02970, pabC2, ilvE.

Modules complete in this genome:
  Lysine biosynthesis, DAP aminotransferase pathway, aspartate => lysine (M00527)
  Valine/isoleucine biosynthesis, pyruvate => valine / 2-oxobutanoate => isoleucine (M00019)
  Serine biosynthesis, glycerate-3P => serine (M00020)
  Cysteine biosynthesis, serine => cysteine (M00021)
  Shikimate pathway, phosphoenolpyruvate + erythrose-4P => chorismate (M00022)
  Tryptophan biosynthesis, chorismate => tryptophan (M00023)
  Histidine biosynthesis, PRPP => histidine (M00026)
  Ornithine biosynthesis, glutamate => ornithine (M00028)
  Glycolysis, core module involving three-carbon compounds (M00002)
  PRPP biosynthesis, ribose-5P => PRPP (M00005)
  Pentose phosphate pathway, non-oxidative phase, fructose-6P => ribose-5P (M00007)
  Proline biosynthesis, glutamate => proline (M00015)
  Methionine biosynthesis, aspartate => homoserine => methionine (M00017)
  Threonine biosynthesis, aspartate => homoserine => threonine (M00018)
  Isoleucine biosynthesis, threonine => 2-oxobutanoate => isoleucine (M00570)
  Leucine biosynthesis, 2-oxoisovalerate => 2-oxoisocaproate (M00432)
  Arginine biosynthesis, ornithine => arginine (M00844)
